# Microbial metabolism in diverse environments - Spiroplasma melliferum
KEGG pathway smei01120
Organism: Spiroplasma melliferum (Prokaryotes > Bacteria > Mycoplasmatota > Spiroplasma)
Projected from a reference pathway through KEGG orthologs, so not all of it need apply to this organism.
Only part of this genome's gene assignments is listed here.
Class: Pathway map

## Reactions
- Acetyl phosphate <=> Acetyl-CoA. Acetyl-CoA + Orthophosphate <=> CoA + Acetyl phosphate (R00230, EC 2.3.1.8). Catalysed by phosphate acetyltransferase: SRED_002740.
- Pyruvate <=> Phosphoenolpyruvate. ATP + Pyruvate <=> ADP + Phosphoenolpyruvate (R00200, EC 2.7.1.40). Catalysed by pyruvate kinase: SRED_002583.
- Pyruvate <=> Acetyl-CoA. Pyruvate + CoA + NAD+ <=> Acetyl-CoA + CO2 + NADH + H+ (R00209, EC 1.2.1.104). Catalysed by pyruvate dehydrogenase E1 component subunit alpha: SRED_002029.
- D-Glyceraldehyde 3-phosphate <=> 3-Phospho-D-glycerate. D-Glyceraldehyde 3-phosphate + NADP+ + H2O <=> 3-Phospho-D-glycerate + NADPH + H+ (R01058, EC 1.2.1.9). Catalysed by glyceraldehyde-3-phosphate dehydrogenase (NADP+): SRED_002125.
- 2-Phospho-D-glycerate <=> 3-Phospho-D-glycerate (R01518, EC 5.4.2.12). Catalysed by 2,3-bisphosphoglycerate-independent phosphoglycerate mutase: SRED_002050.
- beta-D-Glucose <=> beta-D-Glucose 6-phosphate. ATP + beta-D-Glucose <=> ADP + beta-D-Glucose 6-phosphate (R01600, EC 2.7.1.2). Catalysed by glucokinase: SRED_001816.
- alpha-D-Glucose <=> alpha-D-Glucose 6-phosphate. ATP + alpha-D-Glucose <=> ADP + alpha-D-Glucose 6-phosphate (R01786, EC 2.7.1.2). Catalysed by glucokinase: SRED_001816.

## Modules complete in this genome
- Phosphate acetyltransferase-acetate kinase pathway, acetyl-CoA => acetate (M00579)
